filtered-Reactions.tbl (DriesClose/Validation-PaRMMoSaHN): ethanolamine utilization
Organism: an organism or community that the file does not name
20 reactions and 6 genes.

1. acetyl-CoA:phosphate acetyltransferase, EC 2.3.1.8
   Phosphate + Acetyl-CoA ⇌ CoA + Acetylphosphate  (cytosol)
   Genes: BCPNCO_08995

2. ATP:acetate phosphotransferase, EC 2.7.2.1
   ATP + Acetate ⇌ ADP + Acetylphosphate  (cytosol)
   Genes: BCPNCO_09000

3. ethanolamine ammonia-lyase (acetaldehyde-forming), EC 4.3.1.7
   Aminoethanol → NH3 + Acetaldehyde  (cytosol)
   Genes: BCPNCO_13925

4. Ethanol:NAD+ oxidoreductase, EC 1.1.1.1
   NAD + Ethanol ⇌ H+ + NADH + Acetaldehyde  (cytosol)
   Genes: BCPNCO_19285 or BCPNCO_19935

5. Glycerol:NAD+ oxidoreductase, EC 1.1.1.1
   NAD + Glycerol ⇌ H+ + NADH + D-Glyceraldehyde  (cytosol)
   Genes: BCPNCO_19285 or BCPNCO_19935

6. Retinol:NAD+ oxidoreductase, EC 1.1.1.1
   NAD + Retinol ⇌ H+ + NADH + Retinal  (cytosol)
   Genes: BCPNCO_19285 or BCPNCO_19935

7. Propane-1,3-diol:NAD+ 1-oxidoreductase, EC 1.1.1.1
   H+ + NADH + Propanal ⇌ NAD + Optal  (cytosol)
   Genes: BCPNCO_19285 or BCPNCO_19415 or BCPNCO_19935

8. Phenylethylalcohol:NAD+ oxidoreductase, EC 1.1.1.1
   NAD + 2-phenylethanol ⇌ H+ + NADH + alpha-Tolualdehyde  (cytosol)
   Genes: BCPNCO_19285 or BCPNCO_19935

9. 4-Hydroxyphenylethanol:NAD+ oxidoreductase, EC 1.1.1.1
   NAD + Tyrosol ⇌ H+ + NADH + 4-Hydroxyphenylacetaldehyde  (cytosol)
   Genes: BCPNCO_19285 or BCPNCO_19935

10. rxn03282, EC 1.1.1.1
   NAD + 5beta-Cholestane-3alpha,7alpha,26-triol ⇌ H+ + NADH + 3alpha,7alpha-Dihydroxy-5beta-cholestan-26-al  (cytosol)
   Genes: BCPNCO_19285 or BCPNCO_19935

11. 3,4-Dihydroxyphenylethyleneglycol:NAD+ oxidoreductase, EC 1.1.1.1
   NAD + 3,4-Dihydroxyphenylethyleneglycol ⇌ H+ + NADH + 3,4-Dihydroxymandelaldehyde  (cytosol)
   Genes: BCPNCO_19285 or BCPNCO_19935

12. 3-Methylbutanol:NAD(P) oxidoreductase, EC 1.1.1.1
   NAD + Isoamyl alcohol ⇌ H+ + NADH + 3-Methylbutanal  (cytosol)
   Genes: BCPNCO_19285 or BCPNCO_19935

13. 1-hydroxymethylnaphthalene:NAD+ oxidoreductase, EC 1.1.1.1
   NAD + 1-Naphthalenemethanol ⇌ H+ + NADH + 1-Naphthaldehyde  (cytosol)
   Genes: BCPNCO_19285 or BCPNCO_19935

14. (2-naphthyl)methanol:NAD+ oxidoreductase, EC 1.1.1.1
   NAD + (2-Naphthyl)methanol ⇌ H+ + NADH + 2-Naphthaldehyde  (cytosol)
   Genes: BCPNCO_19285 or BCPNCO_19935

15. Trichloroethanol:NAD+ oxidoreductase, EC 1.1.1.1
   H+ + NADH + Chloral hydrate → H2O + NAD + Trichloroethanol  (cytosol)
   Genes: BCPNCO_19285 or BCPNCO_19935

16. alcophosphamide:NAD+ oxidoreductase, EC 1.1.1.1
   H+ + NADH + Aldophosphamide ⇌ NAD + Alcophosphamide  (cytosol)
   Genes: BCPNCO_19285 or BCPNCO_19935

17. 2-phenyl-1,3-propanediol monocarbamate:NAD+ oxidoreductase, EC 1.1.1.1
   NAD + 2-Phenyl-1,3-propanediol monocarbamate ⇌ H+ + NADH + 3-Carbamoyl-2-phenylpropionaldehyde  (cytosol)
   Genes: BCPNCO_19285 or BCPNCO_19935

18. 4-hydroxy-5-phenyltetrahydro-1,3-oxazin-2-one:NAD+ oxidoreductase, EC 1.1.1.1
   NAD + 4-Hydroxy-5-phenyltetrahydro-1,3-oxazin-2-one ⇌ H+ + NADH + 5-Phenyl-1,3-oxazinane-2,4-dione  (cytosol)
   Genes: BCPNCO_19285 or BCPNCO_19935

19. trans-3-Chloro-2-propene-1-ol:NAD+ oxidoreductase, EC 1.1.1.1
   NAD + trans-3-Chloro-2-propene-1-ol ⇌ H+ + NADH + 3-Chloroallyl aldehyde  (cytosol)
   Genes: BCPNCO_19285 or BCPNCO_19935

20. cis-3-Chloro-2-propene-1-ol:NAD+ oxidoreductase, EC 1.1.1.1
   NAD + cis-3-Chloro-2-propene-1-ol ⇌ H+ + NADH + cis-3-Chloroallyl aldehyde  (cytosol)
   Genes: BCPNCO_19285 or BCPNCO_19935

Genes: BCPNCO_08995, BCPNCO_09000, BCPNCO_13925, BCPNCO_19285, BCPNCO_19935, BCPNCO_19415